Folate biosynthesis in an organism or community that the file does not name
Subsystem of GEM_ADVE_OB3b_pMMO_RA (junwony/OB3b_GEM), a genome-scale metabolic model of an organism or community that the file does not name. It holds 15 reactions and 9 genes.
The model file names no subsystems; reactions are grouped by the subsystem or pathway that their identifiers have in BiGG, VMH, KEGG or MetaCyc, so a group may be only a fragment of its pathway.

1. chorismate:L-glutamine aminotransferase, EC 2.6.1.85
   L-Glutamine + Chorismate <-> L-Glutamate + ADC  (cytosol)
   Genes: ADVE02_v2_10877 or (ADVE02_v2_14305 and ADVE02_v2_14306)

2. 7,8-dihydropteroate:L-glutamate ligase (ADP-forming), EC 6.3.2.12, 6.3.2.17
   ATP + L-Glutamate + Dihydropteroate -> ADP + Phosphate + H+ + Dihydrofolate  (cytosol)
   Genes: ADVE02_v2_11888

3. Tetrahydrofolate:L-glutamate gamma-ligase (ADP-forming), EC 6.3.2.17
   ATP + L-Glutamate + Tetrahydrofolate -> ADP + Phosphate + H+ + THF-L-glutamate  (cytosol)
   Genes: ADVE02_v2_11888

4. 4-amino-4-deoxychorismate pyruvate-lyase, EC 4.1.3.38
   ADC -> Pyruvate + H+ + ABEE  (cytosol)
   Genes: ADVE02_v2_14305 and ADVE02_v2_14306

5. 2-amino-4-hydroxy-6-hydroxymethyl-7,8-dihydropteridine-diphosphate:4-aminobenzoate 2-amino-4-hydroxydihydropteridine-6-methenyltransferase, EC 2.5.1.15
   ABEE + 2-Amino-4-hydroxy-6-hydroxymethyl-7-8-dihydropteridinediphosphate -> PPi + H+ + Dihydropteroate  (cytosol)
   Genes: ADVE02_v2_12974

6. 2-amino-4-hydroxy-6-hydroxymethyl-7,8-dihydropteridine:4-aminobenzoate 2-amino-4-hydroxydihydropteridine-6-methenyltransferase, EC 2.5.1.15
   ABEE + 6-hydroxymethyl dihydropterin <-> H2O + Dihydropteroate  (cytosol)
   Genes: ADVE02_v2_12974

7. GTP 8,9-hydrolase, EC 3.5.4.16
   H2O + GTP -> Formamidopyrimidine nucleoside triphosphate  (cytosol)
   Genes: ADVE02_v2_10892

8. formamidopyrimidine nucleoside triphosphate amidohydrolase, EC 3.5.4.16
   H2O + Formamidopyrimidine nucleoside triphosphate <-> Formate + H+ + 2,5-Diaminopyrimidine nucleoside triphosphate  (cytosol)
   Genes: ADVE02_v2_10892

9. 2,5-Diaminopyrimidine nucleoside triphosphate mutase, EC 3.5.4.16
   2,5-Diaminopyrimidine nucleoside triphosphate <-> 2,5-Diamino-6-(5'-triphosphoryl-3',4'-trihydroxy-2'-oxopentyl)- amino-4-oxopyrimidine  (cytosol)
   Genes: ADVE02_v2_10892

10. 2-Amino-4-hydroxy-6-(erythro-1,2,3-trihydroxypropyl) dihydropteridine triphosphate hydrolase, EC 3.5.4.16
   2,5-Diamino-6-(5'-triphosphoryl-3',4'-trihydroxy-2'-oxopentyl)- amino-4-oxopyrimidine -> H2O + 7,8-Dihydroneopterin 3'-triphosphate  (cytosol)
   Genes: ADVE02_v2_10892

11. 2-Amino-4-hydroxy-6-(erythro-1,2,3-trihydroxypropyl) dihydropteridine triphosphate phosphohydrolase (alkaline optimum), EC 3.1.3.1
   7,8-Dihydroneopterin 3'-triphosphate + 3 H2O -> Dihydroneopterin + 3 H+ + 3 Phosphate  (cytosol)

12. 2-amino-4-hydroxy-6-(D-erythro-1,2,3-trihydroxypropyl)-7,8-dihydropteridine glycolaldehyde-lyase, EC 4.1.2.25
   Dihydroneopterin <-> Glycolaldehyde + 6-hydroxymethyl dihydropterin  (cytosol)
   Genes: ADVE02_v2_11855

13. ATP:2-amino-4-hydroxy-6-hydroxymethyl-7,8-dihydropteridine 6'-pyrophosphotransferase, EC 2.7.6.3
   ATP + 6-hydroxymethyl dihydropterin <-> AMP + H+ + 2-Amino-4-hydroxy-6-hydroxymethyl-7-8-dihydropteridinediphosphate  (cytosol)
   Genes: ADVE02_v2_12975

14. 2-amino-4-hydroxy-6-(erythro-1,2,3-trihydroxypropyl) dihydropteridine triphosphate lyase, EC 4.2.3.12
   7,8-Dihydroneopterin 3'-triphosphate <-> 6-Pyruvoyltetrahydropterin + Triphosphate  (cytosol)
   Genes: ADVE02_v2_11384

15. NADP/NADPH dihydromethanopterin reductase, EC 1.5.1.47
   NADPH + H+ + 7,8-Dihydromethanopterin -> NADP + H4MPT  (cytosol)